Drug metabolism - cytochrome P450 in Neisseria lactamica
Subsystem of 486.36 (emmamglass/PATHGENN), a genome-scale metabolic model of Neisseria lactamica. It holds 7 reactions and 6 genes.
The model file names no subsystems; reactions are grouped by the subsystem or pathway that their identifiers have in BiGG, VMH, KEGG or MetaCyc, so a group may be only a fragment of its pathway.
Gene identifiers with a prefix, such as nla:NLA_16930, appear to be sequence matches in KEGG and can belong to other species.

1. 2-phenyl-1,3-propanediol monocarbamate:NAD+ oxidoreductase, EC 1.1.1.1
   2-Phenyl-1,3-propanediol monocarbamate + NAD ⇌ 3-Carbamoyl-2-phenylpropionaldehyde + NADH + H+  (cytosol)
   Genes: nla:NLA_16930 or nmz:NMBNZ0533_1293 or std:SPPN_10495

2. 4-hydroxy-5-phenyltetrahydro-1,3-oxazin-2-one:NAD+ oxidoreductase, EC 1.1.1.1
   4-Hydroxy-5-phenyltetrahydro-1,3-oxazin-2-one + NAD → 5-Phenyl-1,3-oxazinane-2,4-dione + NADH + H+  (cytosol)
   Genes: nla:NLA_16930 or nmz:NMBNZ0533_1293 or std:SPPN_10495

3. alcophosphamide:NAD+ oxidoreductase, EC 1.1.1.1
   Aldophosphamide + NADH + H+ ⇌ Alcophosphamide + NAD  (cytosol)
   Genes: nla:NLA_16930 or nmz:NMBNZ0533_1293 or std:SPPN_10495

4. Demethylcitalopram:Oxygen Oxidoreductase(Deaminating)(Flavin-Containing), EC 1.4.3.4
   Demethylcitalopram + H2O + O2 → Methanamine + Citalopram aldehyde + H2O2  (cytosol)
   Genes: bgz:XH91_30775

5. Citalopram:oxygen oxidoreductase(deaminating)(flavin-containing), EC 1.4.3.4
   Citalopram + H2O + O2 ⇌ (CH3)2NH + H2O2 + Citalopram aldehyde  (cytosol)
   Genes: bgz:XH91_30775

6. Didemethylcitalopram:Oxygen Oxidoreductase(Deaminating)(Flavin-Containing), EC 1.4.3.4
   Didemethylcitalopram + H2O + O2 → NH3 + H2O2 + Citalopram aldehyde  (cytosol)
   Genes: bgz:XH91_30775

7. 4-Glutathionyl Cyclophosphamide Hydrolase, EC 2.5.1.18
   GSH + Aldophosphamide ⇌ 4-Glutathionyl cyclophosphamide + H2O  (cytosol)
   Genes: calo:Cal7507_4477 or azq:G3580_12090

Genes: nla:NLA_16930, nmz:NMBNZ0533_1293, std:SPPN_10495, bgz:XH91_30775, calo:Cal7507_4477, azq:G3580_12090